Pyruvate metabolism - Paraburkholderia phytofirmans OLGA172
KEGG pathway buz00620
Organism: Paraburkholderia phytofirmans OLGA172 (Prokaryotes > Bacteria > Betaproteobacteria > Paraburkholderia)
The steps and any description are KEGG's general ones. This genome's genes are matched to them by orthology.
Class: Metabolism > Carbohydrate metabolism

Pyruvate oxidation, pyruvate => acetyl-CoA (module M00307, complete in this genome)
1. Pyruvate + Thiamin diphosphate => 2-(alpha-Hydroxyethyl)thiamine diphosphate. Pyruvate + Thiamin diphosphate <=> 2-(alpha-Hydroxyethyl)thiamine diphosphate + CO2 (R00014, EC 1.2.4.1). Catalysed by pyruvate dehydrogenase E1 component: aceE (AYM40_13430).
2. 2-(alpha-Hydroxyethyl)thiamine diphosphate + Enzyme N6-(lipoyl)lysine <=> [Dihydrolipoyllysine-residue acetyltransferase] S-acetyldihydrolipoyllysine + Thiamin diphosphate (R03270, EC 1.2.4.1). Catalysed by pyruvate dehydrogenase E1 component: aceE.
3. [Dihydrolipoyllysine-residue acetyltransferase] S-acetyldihydrolipoyllysine <=> Acetyl-CoA + Enzyme N6-(dihydrolipoyl)lysine. Acetyl-CoA + Enzyme N6-(dihydrolipoyl)lysine <=> CoA + [Dihydrolipoyllysine-residue acetyltransferase] S-acetyldihydrolipoyllysine (R02569, EC 2.3.1.12). Catalysed by pyruvate dehydrogenase E2 component (dihydrolipoyllysine-residue acetyltransferase): AYM40_13425.
* Alternative to steps 1-3: Pyruvate => Acetyl-CoA. Pyruvate + CoA + NAD+ <=> Acetyl-CoA + CO2 + NADH + H+ (R00209, EC 1.2.1.104). Catalysed by pyruvate dehydrogenase E1 component: aceE; dihydrolipoyl dehydrogenase: AYM40_13420, AYM40_08090, AYM40_30480; pyruvate dehydrogenase E2 component (dihydrolipoyllysine-residue acetyltransferase): AYM40_13425.
4. Enzyme N6-(dihydrolipoyl)lysine <=> Enzyme N6-(lipoyl)lysine. Enzyme N6-(dihydrolipoyl)lysine + NAD+ <=> Enzyme N6-(lipoyl)lysine + NADH + H+ (R07618, EC 1.8.1.4). Catalysed by dihydrolipoyl dehydrogenase: AYM40_13420, AYM40_08090, AYM40_30480.

Phosphate acetyltransferase-acetate kinase pathway, acetyl-CoA => acetate (module M00579, complete in this genome)
1. Acetyl-CoA <=> Acetyl phosphate. Acetyl-CoA + Orthophosphate <=> CoA + Acetyl phosphate (R00230, EC 2.3.1.8). Catalysed by phosphate acetyltransferase: AYM40_36435.
2. Acetyl phosphate <=> Acetate. ATP + Acetate <=> ADP + Acetyl phosphate (R00315, EC 2.7.2.1). Catalysed by acetate kinase: AYM40_36440, AYM40_23925.

CAM (Crassulacean acid metabolism), dark (module M00168, complete in this genome)
1. Phosphoenolpyruvate + CO2 => Oxaloacetate. Orthophosphate + Oxaloacetate <=> H2O + Phosphoenolpyruvate + CO2 (R00345, EC 4.1.1.31). Catalysed by phosphoenolpyruvate carboxylase: AYM40_04060.
2. Oxaloacetate <=> (S)-Malate. (S)-Malate + NAD+ <=> Oxaloacetate + NADH + H+ (R00342, EC 1.1.1.37). Catalysed by malate dehydrogenase: AYM40_22075.

Further reactions
* (S)-Malate <=> Pyruvate + CO2. (S)-Malate + NADP+ <=> Pyruvate + CO2 + NADPH + H+ (R00216, EC 1.1.1.40). Catalysed by malate dehydrogenase (oxaloacetate-decarboxylating)(NADP+): AYM40_17700, AYM40_19125.
* Pyruvate <=> Phosphoenolpyruvate. ATP + Pyruvate + H2O <=> AMP + Phosphoenolpyruvate + Orthophosphate (R00199, EC 2.7.9.2). Catalysed by pyruvate, water dikinase: AYM40_12635, AYM40_35745.
* Phosphoenolpyruvate => Pyruvate. ATP + Pyruvate <=> ADP + Phosphoenolpyruvate (R00200, EC 2.7.1.40). Catalysed by pyruvate kinase: AYM40_17035.
* Acetyl phosphate => Acetate. Acetyl phosphate + H2O <=> Acetate + Orthophosphate (R00317, EC 3.6.1.7). Catalysed by acylphosphatase: AYM40_35420.
* Acetate <=> Acetyl adenylate. ATP + Acetate <=> Diphosphate + Acetyl adenylate (R00316, EC 6.2.1.1). Catalysed by acetyl-CoA synthetase: AYM40_36710, AYM40_27855, AYM40_28435, AYM40_32775, AYM40_05675, AYM40_10310.
* Acetyl adenylate <=> Acetyl-CoA. Acetyl adenylate + CoA <=> AMP + Acetyl-CoA (R00236, EC 6.2.1.1). Catalysed by acetyl-CoA synthetase: AYM40_36710, AYM40_27855, AYM40_28435, AYM40_32775, AYM40_05675, AYM40_10310.
* Acetyl-CoA => Acetoacetyl-CoA. 2 Acetyl-CoA <=> CoA + Acetoacetyl-CoA (R00238, EC 2.3.1.9). Catalysed by acetyl-CoA C-acetyltransferase: AYM40_11310, AYM40_11335, AYM40_23215, AYM40_23240, AYM40_26580, AYM40_01020, AYM40_26340, AYM40_27610, AYM40_31690, AYM40_08250, AYM40_10975.
* Acetyl-CoA => (S)-Malate. (S)-Malate + CoA <=> Acetyl-CoA + H2O + Glyoxylate (R00472, EC 2.3.3.9). Catalysed by malate synthase: AYM40_12890, AYM40_10750.
* Acetate <=> Acetyl-CoA. Succinyl-CoA + Acetate <=> Acetyl-CoA + Succinate (R10343, EC 2.8.3.18). Catalysed by succinyl-CoA:acetate CoA-transferase: AYM40_07390, AYM40_26425, AYM40_25010, AYM40_29895, AYM40_24140.
* Acetyl-CoA => Malonyl-CoA. ATP + Acetyl-CoA + HCO3- <=> ADP + Orthophosphate + Malonyl-CoA (R00742, EC 6.4.1.2). Catalysed by acetyl-CoA carboxylase, biotin carboxylase subunit: AYM40_17820; acetyl-CoA carboxylase carboxyl transferase subunit alpha: AYM40_13000; acetyl-CoA carboxylase carboxyl transferase subunit beta: AYM40_22175; acetyl-CoA carboxylase biotin carboxyl carrier protein: AYM40_17815.
* Acetyl-CoA => alpha-Isopropylmalate. alpha-Isopropylmalate + CoA <=> Acetyl-CoA + 3-Methyl-2-oxobutanoic acid + H2O (R01213, EC 2.3.3.13). Catalysed by 2-isopropylmalate synthase: AYM40_13770, AYM40_05140.
* Pyruvate <=> (R)-Lactate. (R)-Lactate + Quinone <=> Pyruvate + Hydroquinone (R11591, EC 1.1.5.12). Catalysed by D-lactate dehydrogenase (quinone): AYM40_23200, AYM40_22985.
* (R)-Lactate => Pyruvate. (R)-Lactate + 2 Ferricytochrome c <=> Pyruvate + 2 Ferrocytochrome c + 2 H+ (R00197, EC 1.1.2.4). Catalysed by D-lactate dehydrogenase (cytochrome): AYM40_02380.
* (R)-Lactate <=> Pyruvate. (R)-Lactate + NAD+ <=> Pyruvate + NADH + H+ (R00704, EC 1.1.1.28). Catalysed by D-lactate dehydrogenase (quinone): AYM40_23200, AYM40_22985.
* Phosphoenolpyruvate => Pyruvate. Nucleoside triphosphate + Pyruvate <=> NDP + Phosphoenolpyruvate (R02320, EC 2.7.1.40). Catalysed by pyruvate kinase: AYM40_17035.
* Oxaloacetate <=> Phosphoenolpyruvate. GTP + Oxaloacetate <=> GDP + Phosphoenolpyruvate + CO2 (R00431, EC 4.1.1.32). Catalysed by phosphoenolpyruvate carboxykinase (GTP): AYM40_00255.
* Oxaloacetate <=> Phosphoenolpyruvate. ITP + Oxaloacetate <=> IDP + Phosphoenolpyruvate + CO2 (R00726, EC 4.1.1.32). Catalysed by phosphoenolpyruvate carboxykinase (GTP): AYM40_00255.
* (S)-Malate <=> Fumarate. (S)-Malate <=> Fumarate + H2O (R01082, EC 4.2.1.2). Catalysed by fumarate hydratase, class I: AYM40_05545; fumarate hydratase, class II: AYM40_14865.
* (S)-Malate <=> Oxaloacetate. (S)-Malate + FAD <=> Oxaloacetate + FADH2 (R01257, EC 1.1.5.4). Catalysed by malate dehydrogenase (quinone): AYM40_07045.
* (S)-Lactate => Pyruvate. (S)-Lactate + 2 Ferricytochrome c <=> Pyruvate + 2 Ferrocytochrome c + 2 H+ (R00196, EC 1.1.2.3). Catalysed by L-lactate dehydrogenase (cytochrome): AYM40_25000, lldD (AYM40_33965).
* (S)-Lactate <=> Pyruvate. (S)-Lactate + NAD+ <=> Pyruvate + NADH + H+ (R00703, EC 1.1.1.27). Catalysed by L-lactate dehydrogenase: AYM40_29305.
* Ethanol <=> Acetaldehyde. Ethanol + NADP+ <=> Acetaldehyde + NADPH + H+ (R00746, EC 1.1.1.2). Catalysed by alcohol dehydrogenase (NADP+): AYM40_24645.
* Acetaldehyde <=> Acetyl-CoA. Acetaldehyde + CoA + NAD+ <=> Acetyl-CoA + NADH + H+ (R00228, EC 1.2.1.10). Catalysed by acetaldehyde dehydrogenase: AYM40_21225, AYM40_26550.
* Acetaldehyde <=> Acetate. Acetaldehyde + NAD+ + H2O <=> Acetate + NADH + H+ (R00710, EC 1.2.1.3). Catalysed by aldehyde dehydrogenase (NAD+): AYM40_04090, AYM40_06095, AYM40_32075, AYM40_33370, AYM40_29080.
* Acetaldehyde <=> Acetate. Acetaldehyde + NADP+ + H2O <=> Acetate + NADPH + H+ (R00711, EC 1.2.1.-). Catalysed by aldehyde dehydrogenase: AYM40_00175.
* Ethanol <=> Acetaldehyde. Ethanol + NAD+ <=> Acetaldehyde + NADH + H+ (R00754, EC 1.1.1.1). Catalysed by S-(hydroxymethyl)glutathione dehydrogenase / alcohol dehydrogenase: AYM40_16925; alcohol dehydrogenase, propanol-preferring: AYM40_36385.
* (R)-S-Lactoylglutathione => (R)-Lactate. (R)-S-Lactoylglutathione + H2O <=> Glutathione + (R)-Lactate (R01736, EC 3.1.2.6). Catalysed by hydroxyacylglutathione hydrolase: AYM40_14480, AYM40_26270, AYM40_00715.
* (R)-Lactaldehyde <=> Methylglyoxal. (R)-Lactaldehyde + NAD+ <=> Methylglyoxal + NADH + H+ (R02527, EC 1.1.1.79). Catalysed by glyoxylate/hydroxypyruvate reductase: AYM40_00925.
* Methylglyoxal => Pyruvate. Methylglyoxal + NAD+ + H2O <=> Pyruvate + NADH + H+ (R00203, EC 1.2.1.22). Catalysed by lactaldehyde dehydrogenase / glycolaldehyde dehydrogenase: AYM40_10720.
* (S)-Lactaldehyde => (S)-Lactate. (S)-Lactaldehyde + NAD+ + H2O <=> (S)-Lactate + NADH + H+ (R01446, EC 1.2.1.22). Catalysed by lactaldehyde dehydrogenase / glycolaldehyde dehydrogenase: AYM40_10720.
* (R)-S-Lactoylglutathione <=> Methylglyoxal. (R)-S-Lactoylglutathione <=> Glutathione + Methylglyoxal (R02530, EC 4.4.1.5). Catalysed by lactoylglutathione lyase: AYM40_26225, AYM40_02130.
* Ethanol => Acetaldehyde. Ethanol + Ubiquinone <=> Acetaldehyde + Ubiquinol (R09479, EC 1.1.5.5). Catalysed by alcohol dehydrogenase (quinone), cytochrome c subunit: AYM40_24795, AYM40_29335.

Other genes on the map
* AYM40_14785: D-glycerate dehydrogenase [K00090; EC 1.1.1.79, 1.1.1.81, 1.1.1.215]
* AYM40_08985: D-glycerate dehydrogenase [K00090; EC 1.1.1.79, 1.1.1.81, 1.1.1.215]

Modules complete in this genome
* Phosphate acetyltransferase-acetate kinase pathway, acetyl-CoA => acetate (M00579)
* CAM (Crassulacean acid metabolism), dark (M00168)
* Pyruvate oxidation, pyruvate => acetyl-CoA (M00307)
